B_animalis_subsp_lactis_BI_07 (behzadk/ParaGEM): Polyprenyl Metabolism
Organism: an organism or community that the file does not name
5 reactions and 2 genes.
The model file names no subsystems; reactions are grouped by the subsystem or pathway that their identifiers have in BiGG, VMH, KEGG or MetaCyc, so a group may be only a fragment of its pathway.

reaction | equation | compartment | EC | gene rule | PMID
DCPDPS | Farnesyl diphosphate + 7 Isopentenyl diphosphate => 7 Diphosphate + (E,E,E,E,E,E,E,Z,Z) Decaprenyl diphosphate | cytosol | - | - | -
UDPDPS2 | Isopentenyl diphosphate + (E,E,E,E,E,E,E,Z,Z) Decaprenyl diphosphate => Diphosphate + Undecaprenyl diphosphate | cytosol | - | AFJ18557_1 | -
DPPS: Decaprenyl synthase | Farnesyl diphosphate + 7 Isopentenyl diphosphate => 7 Diphosphate + All trans Decaprenyl diphosphate | cytosol | 2.5.1.91 | - | -
UDPDPS: Undecaprenyl-diphosphate synthase | Isopentenyl diphosphate + All trans Decaprenyl diphosphate => Diphosphate + Undecaprenyl diphosphate | cytosol | - | AFJ18557_1 | -
MECDPDH: 2C-methyl-D-erythritol 2,4 cyclodiphosphate dehydratase | 2-C-methyl-D-erythritol 2,4-cyclodiphosphate + H+ => 1-hydroxy-2-methyl-2-(E)-butenyl 4-diphosphate + H2O | cytosol | - | AFJ18560_1 | -

Genes: AFJ18560_1, AFJ18557_1